Glyoxylate and dicarboxylate metabolism - Chryseobacterium sp. IHB B 17019
KEGG pathway cih00630
Organism: Chryseobacterium sp. IHB B 17019 (Prokaryotes > Bacteria > Bacteroidota > Chryseobacterium)
Derived from the reference map by orthology, which does not show that the pathway is active here.
Class: Metabolism > Carbohydrate metabolism

## Glyoxylate cycle (module M00012, partly present)
(1) Acetyl-CoA + Oxaloacetate <=> Citrate. Citrate + CoA <=> Acetyl-CoA + H2O + Oxaloacetate (R00351, EC 2.3.3.1). Catalysed by citrate synthase: gltA (ATE47_14880).
(2) Citrate <=> cis-Aconitate. Citrate <=> cis-Aconitate + H2O (R01325, EC 4.2.1.3). Catalysed by aconitate hydratase A / 2-methylisocitrate dehydratase: ATE47_18280.
(3) cis-Aconitate <=> Isocitrate. Isocitrate <=> cis-Aconitate + H2O (R01900, EC 4.2.1.3). Catalysed by aconitate hydratase A / 2-methylisocitrate dehydratase: ATE47_18280.
(4) Isocitrate => Glyoxylate. Reaction R00479. No gene is listed for this step.
(5) Acetyl-CoA + Glyoxylate => (S)-Malate. Reaction R00472 or R00473 then R10612. No gene is listed for this step.
(6) (S)-Malate <=> Oxaloacetate. (S)-Malate + NAD+ <=> Oxaloacetate + NADH + H+ (R00342, EC 1.1.1.37). Catalysed by malate dehydrogenase: ATE47_10855.

## Propanoyl-CoA metabolism, propanoyl-CoA => succinyl-CoA (module M00741, partly present)
(1) Propanoyl-CoA => (S)-Methylmalonyl-CoA. Reaction R01859. No gene is listed for this step.
(2) (S)-Methylmalonyl-CoA => (R)-Methylmalonyl-CoA. (R)-Methylmalonyl-CoA <=> (S)-Methylmalonyl-CoA (R02765, EC 5.1.99.1). Catalysed by methylmalonyl-CoA/ethylmalonyl-CoA epimerase: ATE47_00440.
(3) (R)-Methylmalonyl-CoA <=> Succinyl-CoA (R00833, EC 5.4.99.2). Catalysed by methylmalonyl-CoA mutase: ATE47_08050, ATE47_18085.

## Further reactions
Acetyl-CoA => Acetoacetyl-CoA. 2 Acetyl-CoA <=> CoA + Acetoacetyl-CoA (R00238, EC 2.3.1.9). Catalysed by acetyl-CoA C-acetyltransferase: ATE47_07930, ATE47_16005.
(2S)-Ethylmalonyl-CoA <=> (2R)-Ethylmalonyl-CoA (R09979, EC 5.1.99.1). Catalysed by methylmalonyl-CoA/ethylmalonyl-CoA epimerase: ATE47_00440.
Hydrogen peroxide => Oxygen. 2 Hydrogen peroxide <=> Oxygen + 2 H2O (R00009, EC 1.11.1.6). Catalysed by catalase: katE (ATE47_07245), ATE47_18350.
Glycine => L-Serine. 5,10-Methylenetetrahydrofolate + Glycine + H2O <=> Tetrahydrofolate + L-Serine (R00945, EC 2.1.2.1). Catalysed by glycine hydroxymethyltransferase: glyA (ATE47_11415).
Hydroxypyruvate => D-Glycerate. D-Glycerate + NAD+ <=> Hydroxypyruvate + NADH + H+ (R01388, EC 1.1.1.26). Catalysed by glyoxylate reductase: ATE47_09130.
Glycine => Ammonia. Glycine + Tetrahydrofolate + NAD+ <=> 5,10-Methylenetetrahydrofolate + Ammonia + CO2 + NADH + H+ (R01221, EC 1.4.1.27). Catalysed by glycine cleavage system P protein (glycine dehydrogenase): ATE47_08850; dihydrolipoyl dehydrogenase: ATE47_08430, ATE47_09540; glycine cleavage system T protein (aminomethyltransferase): ATE47_04970; glycine cleavage system H protein: ATE47_14060.
Glycolate <=> Glyoxylate. Glycolate + NAD+ <=> Glyoxylate + NADH + H+ (R00717, EC 1.1.1.26). Catalysed by glyoxylate reductase: ATE47_09130.
L-Glutamate => L-Glutamine. ATP + L-Glutamate + Ammonia <=> ADP + Orthophosphate + L-Glutamine (R00253, EC 6.3.1.2). Catalysed by glutamine synthetase: ATE47_16190.
Acetate => Acetyl-CoA. ATP + Acetate + CoA <=> AMP + Diphosphate + Acetyl-CoA (R00235, EC 6.2.1.1). Catalysed by acetyl-CoA synthetase: ATE47_05385.
4-Hydroxy-2-oxoglutarate <=> Pyruvate + Glyoxylate (R00470, EC 4.1.3.42). Catalysed by 2-dehydro-3-deoxyphosphogluconate aldolase / (4S)-4-hydroxy-2-oxoglutarate aldolase: ATE47_05870.

## Modules complete in this genome
Glycine cleavage system (M00621)
